Path2Models BMID000000140781: Amino sugar and nucleotide sugar metabolism
Organism: Desulfobacterium autotrophicum (strain ATCC 43914 / DSM 3382 / HRM2)
34 reactions and 50 genes.
The model assigns no subsystems; reactions are grouped by the KEGG pathway of their KEGG reaction, so a group may be only a fragment of its pathway. Arrows are two-way because the pipeline did not curate directions.

1. UDP-glucose 4-epimerase (MNXR55998_i), EC 5.1.3.2
   UDP-D-glucose(2-) <=> UDP-alpha-D-galactose  (intracellular)
   Genes: HRM2_26870 or MetaCyc_GHLR_2310_MONOMER or MetaCyc_GHLR_2686_MONOMER or MetaCyc_GHLR_2976_MONOMER

2. UDP-glucose:alpha-D-galactose-1-phosphate uridylyltransferase (MNXR56013_i), EC 2.7.7.12
   alpha-D-galactose 1-phosphate(2-) + UDP-D-glucose(2-) <=> alpha-D-glucose 1-phosphate(2-) + UDP-alpha-D-galactose  (intracellular)
   Genes: HRM2_09810 or MetaCyc_GHLR_981_MONOMER

3. alpha-D-Glucose 1-phosphate 1,6-phosphomutase (MNXR34277_i), EC 5.4.2.10, 5.4.2.2, 5.4.2.5, 5.4.2.6, 5.4.2.8
   alpha-D-glucose 6-phosphate(2-) <=> alpha-D-glucose 1-phosphate(2-)  (intracellular)
   Genes: HRM2_08690 or HRM2_40580 or MetaCyc_GHLR_869_MONOMER or MetaCyc_GHLR_2513_MONOMER or MetaCyc_GHLR_4056_MONOMER

4. UTP:alpha-D-glucose-1-phosphate uridylyltransferase (MNXR37123_i), EC 2.7.7.9
   H(+) + diphosphate(3-) + UDP-D-glucose(2-) <=> H(+) + UTP (3-) + alpha-D-glucose 1-phosphate(2-)  (intracellular)
   Genes: HRM2_42540

5. ATP:alpha-D-glucose-1-phosphate adenylyltransferase (MNXR33815_i), EC 2.7.7.27
   H(+) + ATP + alpha-D-glucose 1-phosphate(2-) <=> diphosphate(3-) + ADP-D-glucose  (intracellular)
   Genes: HRM2_01500 or HRM2_08620 or HRM2_29010 or MetaCyc_GHLR_2469_MONOMER or MetaCyc_GHLR_150_MONOMER or MetaCyc_GHLR_862_MONOMER or MetaCyc_GHLR_2900_MONOMER

6. GTP:alpha-D-mannose-1-phosphate guanylyltransferase (MNXR3412_i), EC 2.7.7.13
   H(+) + GTP + alpha-D-mannose 1-phosphate(2-) <=> diphosphate(3-) + GDP-alpha-D-mannose  (intracellular)
   Genes: HRM2_24630

7. GDP:D-mannose-1-phosphate guanylyltransferase (MNXR55693_i), EC 2.7.7.22
   H(+) + GDP-alpha-D-mannose + phosphate <=> H(+) + GDP(2-) + alpha-D-mannose 1-phosphate(2-)  (intracellular)
   Genes: HRM2_24630 or MetaCyc_GHLR_2462_MONOMER

8. D-mannose 6-phosphate 1,6-phosphomutase (MNXR4351_i), EC 5.4.2.8
   alpha-D-mannose 1-phosphate(2-) <=> D-mannopyranose 6-phosphate(2-)  (intracellular)
   Genes: HRM2_40580

9. Protein-N(pai)-phosphohistidine:sugar N(pai)-phosphotransferase (MNXR15097_i), EC 2.7.1.69
   2 H(+) + D-mannopyranose 6-phosphate(2-) + Protein histidine <=> D-mannopyranose + Protein N(pi)-phospho-L-histidine  (intracellular)
   Genes: HRM2_27910

10. ATP:D-mannose 6-phosphotransferase (MNXR2949_i), EC 2.7.1.1, 2.7.1.7
   H(+) + D-mannopyranose 6-phosphate(2-) + ADP <=> D-mannopyranose + ATP  (intracellular)
   Genes: HRM2_27910

11. UTP:N-acetyl-alpha-D-glucosamine-1-phosphate uridylyltransferase (MNXR5200_i), EC 2.7.7.23
   H(+) + diphosphate(3-) + UDP-N-acetyl-alpha-D-glucosamine(2-) <=> H(+) + UTP (3-) + N-acetyl-alpha-D-glucosamine 1-phosphate(2-)  (intracellular)
   Genes: HRM2_25130 or HRM2_35150

12. UTP:alpha-D-galactose-1-phosphate uridylyltransferase (MNXR55540_i), EC 2.7.7.10
   H(+) + diphosphate(3-) + UDP-alpha-D-galactose <=> H(+) + UTP (3-) + alpha-D-galactose 1-phosphate(2-)  (intracellular)
   Genes: HRM2_09810 or MetaCyc_GHLR_4861_MONOMER

13. CTP:N-acetylneuraminate cytidylyltransferase (MNXR1223_i), EC 2.7.7.43
   H(+) + diphosphate(3-) + CMP-N-acetyl-beta-neuraminate <=> N-acetylneuraminate + CTP(3-)  (intracellular)
   Genes: HRM2_36850

14. phosphoenolpyruvate:N-acetyl-D-mannosamine C-(1-carboxyvinyl)transferase (phosphate-hydrolysing, 2-carboxy-2-oxoethyl-forming) (MNXR59284_i), EC 2.5.1.56, 4.1.3.19
   H2O + N-acetyl-alpha-D-mannosamine + phosphoenolpyruvate <=> N-acetylneuraminate + phosphate  (intracellular)
   Genes: HRM2_36740

15. CTP:N-glycoloylneuraminate cytidylyltransferase (MNXR15600_i), EC 2.7.7.43
   H(+) + diphosphate(3-) + CMP-N-glycoloyl-beta-neuraminate(2-) <=> N-glycoloylneuraminate + CTP(3-)  (intracellular)
   Genes: HRM2_36850

16. UDP-glucuronate 4-epimerase (MNXR5459_i), EC 5.1.3.6
   UDP-alpha-D-galacturonate <=> UDP-alpha-D-glucuronate(3-)  (intracellular)
   Genes: HRM2_29750

17. UDP-glucose:NAD+ 6-oxidoreductase (MNXR24865_i), EC 1.1.1.22
   H2O + UDP-D-glucose(2-) + 2 NAD(+) <=> 3 H(+) + 2 NADH(2-) + UDP-alpha-D-glucuronate(3-)  (intracellular)
   Genes: HRM2_29740 or MetaCyc_GHLR_2972_MONOMER

18. UDP-N-acetylmuramate:NADP+ oxidoreductase (MNXR56251_i), EC 1.1.1.158
   H(+) + NADH(2-) + UDP-N-acetyl-3-O-(1-carboxylatovinyl)-alpha-D-glucosamine <=> UDP-N-acetyl-alpha-D-muramate + NAD(+)  (intracellular)
   Genes: HRM2_12730

19. R06894 (MNXR60312_i), EC 1.1.1.-
   H2O + 2 NAD(+) + UDP-N-acetyl-alpha-D-galactosamine <=> 2 H(+) + H(+) + 2 NADH(2-) + UDP-N-2-acetamido-2-deoxy-alpha-D-glucuronate  (intracellular)
   Genes: HRM2_23100

20. UDP-N-acetylmuramate:NADP+ oxidoreductase (MNXR55988_i), EC 1.1.1.158
   H(+) + UDP-N-acetyl-3-O-(1-carboxylatovinyl)-alpha-D-glucosamine + NADPH <=> NADP(+) + UDP-N-acetyl-alpha-D-muramate  (intracellular)
   Genes: HRM2_12730 or MetaCyc_GHLR_1273_MONOMER

21. UDP-N-acetyl-D-glucosamine 2-epimerase (MNXR55977_i), EC 3.2.1.-, 3.2.1.183, 5.1.3.14
   H2O + UDP-N-acetyl-alpha-D-glucosamine(2-) <=> H(+) + UDP + N-acetyl-alpha-D-mannosamine  (intracellular)
   Genes: HRM2_23090

22. D-Glucosamine 1-phosphate 1,6-phosphomutase (MNXR4183_i), EC 5.4.2.10, 5.4.2.2
   alpha-D-glucosamine 1-phosphate(1-) <=> 2-ammonio-2-deoxy-D-glucopyranose 6-phosphate(1-)  (intracellular)
   Genes: HRM2_25140

23. L-glutamine:D-fructose-6-phosphate isomerase (deaminating) (MNXR37162_i), EC 2.6.1.16
   L-glutamine zwitterion + beta-D-fructofuranose 6-phosphate(2-) <=> 2-ammonio-2-deoxy-D-glucopyranose 6-phosphate(1-) + L-glutamate  (intracellular)
   Genes: HRM2_26830 or HRM2_23570 or HRM2_47400 or MetaCyc_GHLR_2682_MONOMER

24. D-glucosamine-6-phosphate aminohydrolase (ketol isomerizing) (MNXR37125_i), EC 3.5.99.6
   H2O + 2-ammonio-2-deoxy-D-glucopyranose 6-phosphate(1-) <=> NH4(+) + beta-D-fructofuranose 6-phosphate(2-)  (intracellular)
   Genes: HRM2_23570 or HRM2_47400 or HRM2_26830

25. alpha-D-Glucose 6-phosphate ketol-isomerase (MNXR35757_i), EC 5.3.1.9
   beta-D-fructofuranose 6-phosphate(2-) <=> alpha-D-glucose 6-phosphate(2-)  (intracellular)
   Genes: HRM2_31600 or MetaCyc_GHLR_3158_MONOMER

26. ATP:alpha-D-glucose 6-phosphotransferase (MNXR14890_i), EC 2.7.1.1, 2.7.1.2
   H(+) + alpha-D-glucose 6-phosphate(2-) + ADP <=> ATP + alpha-D-glucose  (intracellular)
   Genes: HRM2_32390

27. Polyphosphate:D-glucose 6-phosphotransferase (MNXR14977_i), EC 2.7.1.63
   an oligophosphate + alpha-D-glucose <=> an oligophosphate + alpha-D-glucose 6-phosphate(2-)  (intracellular)
   Genes: HRM2_32390

28. ATP:D-fructose 6-phosphotransferase (MNXR35952_i), EC 2.7.1.1, 2.7.1.4
   H(+) + ADP + beta-D-fructofuranose 6-phosphate(2-) <=> beta-D-fructofuranose + ATP  (intracellular)
   Genes: HRM2_24270

29. UDP-N-acetyl-D-glucosamine 2-epimerase (MNXR55976_i), EC 5.1.3.14
   UDP-N-acetyl-alpha-D-glucosamine(2-) <=> UDP-N-acetyl-alpha-D-mannosamine  (intracellular)
   Genes: HRM2_23090 or MetaCyc_GHLR_2308_MONOMER

30. UDP-N-acetyl-D-glucosamine 4-epimerase (MNXR55978_i), EC 5.1.3.2, 5.1.3.7
   UDP-N-acetyl-alpha-D-glucosamine(2-) <=> UDP-N-acetyl-alpha-D-galactosamine  (intracellular)
   Genes: HRM2_23110

31. Phosphoenolpyruvate:UDP-N-acetyl-D-glucosamine 1-carboxyvinyl-transferase (MNXR55980_i), EC 2.5.1.7
   UDP-N-acetyl-alpha-D-glucosamine(2-) + phosphoenolpyruvate <=> UDP-N-acetyl-3-O-(1-carboxylatovinyl)-alpha-D-glucosamine + phosphate  (intracellular)
   Genes: HRM2_21930 or MetaCyc_GHLR_2192_MONOMER

32. chitobiose N-acetylglucosaminohydrolase (MNXR5635_i), EC 3.2.1.52
   N,N'-diacetylchitobiose + H2O <=> 2 N-acetyl-D-glucosamine  (intracellular)
   Genes: HRM2_13590 or MetaCyc_GHLR_1359_MONOMER

33. UDP-N-acetylglucosamine hydro-lyase (inverting; UDP-2-acetamido-2,6-dideoxy-beta-L-arabino-hexos-4-ulose-forming) (MNXR13250_i), EC 4.2.1.115
   UDP-N-acetyl-alpha-D-glucosamine(2-) <=> UDP-2-acetamido-2,6-dideoxy-beta-L-arabino-hex-4-ulose + H2O  (intracellular)
   Genes: HRM2_36710

34. phosphoenolpyruvate:N-acetyl-D-mannosamine-6-phosphate C-(1-carboxyvinyl)transferase (phosphate-hydrolysing, 2-carboxy-2-oxoethyl-forming) (MNXR54955_i), EC 2.5.1.56, 2.5.1.57
   N-acetyl-D-mannosamine-6-phosphate + H2O + phosphoenolpyruvate <=> N-acetylneuraminate-9-phosphate + phosphate  (intracellular)
   Genes: HRM2_36740